One subsystem of iMM904 (cselig/COBRApy_tools), a genome-scale metabolic model of Saccharomyces cerevisiae S288C: 10 reactions and 11 genes.

1. fructose bisphosphatase, EC 3.1.3.11
   D Fructose 1 6 bisphosphate + H2O => D Fructose 6 phosphate + Phosphate  (cytosol)
   Genes: FBP1

2. Isocitrate lyase, EC 4.1.3.1
   Isocitrate => Glyoxylate + Succinate  (cytosol)
   Genes: ICL1

3. malate synthase, EC 4.1.3.2
   Acetyl CoA + Glyoxylate + H2O => CoA + H + L Malate  (peroxisome)
   Genes: DAL7 or MLS1

4. 2 methylcitrate synthase, EC 4.1.3.31
   H2O + Oxaloacetate + Propanoyl CoA => 2 Methylcitrate + CoA + H  (mitochondria)
   Genes: CIT3

5. aconitase mitochondrial, EC 4.2.1.3
   2 Methylcitrate <=> methylisocitrate  (mitochondria)
   Genes: PDH1

6. methylisocitrate lyase, EC 4.1.3.30
   methylisocitrate => Pyruvate + Succinate  (mitochondria)
   Genes: ICL2

7. malic enzyme NAD mitochondrial, EC 1.1.1.38
   L Malate + NAD+ => CO2 + Nicotinamide adenine dinucleotide reduced + Pyruvate  (mitochondria)
   Genes: MAE1

8. malic enzyme NADP mitochondrial, EC 1.1.1.40
   L Malate + NADP+ => CO2 + Nicotinamide adenine dinucleotide phosphate reduced + Pyruvate  (mitochondria)
   Genes: MAE1

9. pyruvate carboxylase, EC 6.4.1.1
   ATP + Bicarbonate + Pyruvate => ADP + H + Oxaloacetate + Phosphate  (cytosol)
   Genes: PYC1 or PYC2

10. phosphoenolpyruvate carboxykinase, EC 4.1.1.49
   ATP + Oxaloacetate => ADP + CO2 + Phosphoenolpyruvate  (cytosol)
   Genes: PCK1

Subsystem: Anaplerotic reactions